One subsystem of 2024_论文复原_纠正版 (nk17111025-hub/ATCC23270-GEM), a genome-scale metabolic model of an organism or community that the file does not name: 10 reactions and 8 genes.
The model file names no subsystems; reactions are grouped by the subsystem or pathway that their identifiers have in BiGG, VMH, KEGG or MetaCyc, so a group may be only a fragment of its pathway.

1. Arabinose-5-phosphate isomerase, EC 5.3.1.13
   D-Ribulose_5-phosphate <-> D-Arabinose_5-phosphate  (cytosol)
   Genes: AFE_3030

2. Amylomaltase (maltotriose), EC 2.4.1.25
   Maltotriose + beta-Maltose <-> beta-D-Glucose + Maltotetraose  (cytosol)
   Genes: AFE_2840

3. glycerol-3-phosphate dehydrogenase (NADP), EC 1.1.1.94
   h + NADPH + Glycerone_phosphate -> NADP + sn-Glycerol_3-phosphate  (cytosol)
   Genes: AFE_2126

4. glycerol kinase, EC 2.7.1.30
   ATP + Glycerol <-> h + ADP + sn-Glycerol_3-phosphate  (cytosol)

5. mannose-6-phosphate isomerase, EC 5.3.1.8
   beta-D-Fructose_6-phosphate <-> D-Mannose_6-phosphate  (cytosol)
   Genes: AFE_3293

6. phosphomannomutase, EC 5.4.2.8
   D-Mannose_6-phosphate <-> D-Mannose_1-phosphate  (cytosol)
   Genes: AFE_0943

7. Methylmalonyl-CoA decarboxylase, EC 4.1.1.41, 4.1.1.9
   h + Methylmalonyl-CoA -> CO2 + Propionyl-CoA  (cytosol)

8. Methylmalonyl-CoA mutase
   Methylmalonyl-CoA <-> Succinyl-CoA  (cytosol)

9. Phosphoglycolate phosphatase, EC 3.1.3.18
   H2O + 2-Phosphoglycolate -> Orthophosphate + Glycolate  (cytosol)
   Genes: AFE_1823 and AFE_3246

10. phosphoglucomutase, EC 5.4.2.2, 5.4.2.5, 5.4.2.8
   beta-D-Glucose_1-phosphate <-> beta-D-Glucose_6-phosphate  (cytosol)
   Genes: AFE_2324

Genes: AFE_3030, AFE_2840, AFE_2126, AFE_3293, AFE_1823, AFE_3246, AFE_2324, AFE_0943

Subsystem: Alternate Carbon Metabolism